2-Oxocarboxylic acid metabolism - Campylobacter lari NCTC 11845
KEGG pathway cln01210
Organism: Campylobacter lari NCTC 11845 (Prokaryotes > Bacteria > Campylobacterota > Campylobacter)
The steps and any description are KEGG's general ones. This genome's genes are matched to them by orthology.
Class: Pathway map

## Valine/isoleucine biosynthesis, pyruvate => valine / 2-oxobutanoate => isoleucine (module M00019, complete in this genome)
1) Pyruvate => (S)-2-Acetolactate. (S)-2-Acetolactate + CO2 <=> 2 Pyruvate (R00226, EC 2.2.1.6). Catalysed by acetolactate synthase I/II/III large subunit: ilvI (UPTC3659_0930); acetolactate synthase I/III small subunit: ilvH (UPTC3659_0929).
2) (S)-2-Acetolactate <=> 3-Hydroxy-3-methyl-2-oxobutanoic acid (R05071, EC 1.1.1.86). Catalysed by ketol-acid reductoisomerase: ilvC (UPTC3659_1161).
3) 3-Hydroxy-3-methyl-2-oxobutanoic acid => (R)-2,3-Dihydroxy-3-methylbutanoate. (R)-2,3-Dihydroxy-3-methylbutanoate + NADP+ <=> 3-Hydroxy-3-methyl-2-oxobutanoic acid + NADPH + H+ (R04440, EC 1.1.1.86). Catalysed by ketol-acid reductoisomerase: ilvC.
- Alternative to steps 2-3: (S)-2-Acetolactate => (R)-2,3-Dihydroxy-3-methylbutanoate. (R)-2,3-Dihydroxy-3-methylbutanoate + NADP+ <=> (S)-2-Acetolactate + NADPH + H+ (R04439, EC 1.1.1.86). Catalysed by ketol-acid reductoisomerase: ilvC.
4) (R)-2,3-Dihydroxy-3-methylbutanoate => 3-Methyl-2-oxobutanoic acid. (R)-2,3-Dihydroxy-3-methylbutanoate <=> 3-Methyl-2-oxobutanoic acid + H2O (R04441, EC 4.2.1.9). Catalysed by dihydroxy-acid dehydratase: ilvD (UPTC3659_1752).
5) 3-Methyl-2-oxobutanoic acid <=> L-Valine. L-Valine + 2-Oxoglutarate <=> 3-Methyl-2-oxobutanoic acid + L-Glutamate (R01214, EC 2.6.1.42). Catalysed by branched-chain amino acid aminotransferase: ilvE (UPTC3659_1618).
6) New starting compound: 2-Oxobutanoate => (S)-2-Aceto-2-hydroxybutanoate. Pyruvate + 2-Oxobutanoate <=> (S)-2-Aceto-2-hydroxybutanoate + CO2 (R08648, EC 2.2.1.6). Catalysed by acetolactate synthase I/II/III large subunit: ilvI; acetolactate synthase I/III small subunit: ilvH.
7) (S)-2-Aceto-2-hydroxybutanoate <=> (R)-3-Hydroxy-3-methyl-2-oxopentanoate (R05069, EC 1.1.1.86). Catalysed by ketol-acid reductoisomerase: ilvC.
8) (R)-3-Hydroxy-3-methyl-2-oxopentanoate => (R)-2,3-Dihydroxy-3-methylpentanoate. (R)-2,3-Dihydroxy-3-methylpentanoate + NADP+ <=> (R)-3-Hydroxy-3-methyl-2-oxopentanoate + NADPH + H+ (R05068, EC 1.1.1.86). Catalysed by ketol-acid reductoisomerase: ilvC.
9) (R)-2,3-Dihydroxy-3-methylpentanoate => (S)-3-Methyl-2-oxopentanoic acid. (R)-2,3-Dihydroxy-3-methylpentanoate <=> (S)-3-Methyl-2-oxopentanoic acid + H2O (R05070, EC 4.2.1.9). Catalysed by dihydroxy-acid dehydratase: ilvD.
10) (S)-3-Methyl-2-oxopentanoic acid <=> L-Isoleucine. L-Isoleucine + 2-Oxoglutarate <=> (S)-3-Methyl-2-oxopentanoic acid + L-Glutamate (R02199, EC 2.6.1.42). Catalysed by branched-chain amino acid aminotransferase: ilvE.

## Further reactions
- 3-Methyl-2-oxobutanoic acid + Acetyl-CoA => alpha-Isopropylmalate. alpha-Isopropylmalate + CoA <=> Acetyl-CoA + 3-Methyl-2-oxobutanoic acid + H2O (R01213, EC 2.3.3.13). Catalysed by 2-isopropylmalate synthase: UPTC3659_0885.
- L-Aspartate => 4-Phospho-L-aspartate. ATP + L-Aspartate <=> ADP + 4-Phospho-L-aspartate (R00480, EC 2.7.2.4). Catalysed by aspartate kinase: lysC (UPTC3659_0768).
- 4-Phospho-L-aspartate => L-Aspartate 4-semialdehyde. L-Aspartate 4-semialdehyde + Orthophosphate + NADP+ <=> 4-Phospho-L-aspartate + NADPH + H+ (R02291, EC 1.2.1.11). Catalysed by aspartate-semialdehyde dehydrogenase: asd (UPTC3659_0559).
- Links 2-Oxoglutarate + L-Phenylalanine and L-Glutamate + Phenylpyruvate. L-Phenylalanine + 2-Oxoglutarate <=> Phenylpyruvate + L-Glutamate (R00694, EC 2.6.1.1). Catalysed by aspartate aminotransferase: aspB (UPTC3659_0619).
- Links 2-Oxoglutarate + L-Tyrosine and L-Glutamate + 3-(4-Hydroxyphenyl)pyruvate. L-Tyrosine + 2-Oxoglutarate <=> 3-(4-Hydroxyphenyl)pyruvate + L-Glutamate (R00734, EC 2.6.1.1). Catalysed by aspartate aminotransferase: aspB.
- 2-Oxoglutarate => Succinyl-CoA. 2 Reduced ferredoxin + Succinyl-CoA + CO2 + 2 H+ <=> 2 Oxidized ferredoxin + 2-Oxoglutarate + CoA (R01197, EC 1.2.7.11, 1.2.7.3). Catalysed by 2-oxoglutarate/2-oxoacid ferredoxin oxidoreductase subunit alpha: oorA (UPTC3659_0933); 2-oxoglutarate/2-oxoacid ferredoxin oxidoreductase subunit beta: oorB (UPTC3659_0932); 2-oxoglutarate ferredoxin oxidoreductase subunit delta: oorD (UPTC3659_0934); 2-oxoglutarate ferredoxin oxidoreductase subunit gamma: oorC (UPTC3659_0931).
- Pyruvate => Acetyl-CoA. 2 Reduced ferredoxin + Acetyl-CoA + CO2 + 2 H+ <=> 2 Oxidized ferredoxin + Pyruvate + CoA (R01196, EC 1.2.7.1, 1.2.7.11). Catalysed by 2-oxoglutarate/2-oxoacid ferredoxin oxidoreductase subunit alpha: oorA; 2-oxoglutarate/2-oxoacid ferredoxin oxidoreductase subunit beta: oorB; pyruvate-ferredoxin/flavodoxin oxidoreductase: por (UPTC3659_0404).
- Pyruvate => Acetyl-CoA. Pyruvate + CoA + Oxidized flavodoxin <=> Acetyl-CoA + CO2 + Reduced flavodoxin (R10866, EC 1.2.8.1). Catalysed by pyruvate-ferredoxin/flavodoxin oxidoreductase: por.
- 2-Oxobutanoate <=> (S)-2-Aminobutanoate. (S)-2-Aminobutanoate + 2-Oxoglutarate <=> 2-Oxobutanoate + L-Glutamate (R10991, EC 2.6.1.42). Catalysed by branched-chain amino acid aminotransferase: ilvE.
- Oxaloacetate <=> L-Aspartate. L-Aspartate + 2-Oxoglutarate <=> Oxaloacetate + L-Glutamate (R00355, EC 2.6.1.1). Catalysed by aspartate aminotransferase: aspB.
- 4-Methyl-2-oxopentanoate <=> L-Leucine. L-Leucine + 2-Oxoglutarate <=> 4-Methyl-2-oxopentanoate + L-Glutamate (R01090, EC 2.6.1.42). Catalysed by branched-chain amino acid aminotransferase: ilvE.
- Links 2-Oxo-5-methylthiopentanoic acid and Homomethionine. 2-Oxo-5-methylthiopentanoic acid + L-Amino acid <=> Homomethionine + 2-Oxo acid (R08622, EC 2.6.1.-). Catalysed by branched-chain amino acid aminotransferase: ilvE.
- Links 2-Oxo-6-methylthiohexanoic acid and Dihomomethionine. 2-Oxo-6-methylthiohexanoic acid + L-Amino acid <=> Dihomomethionine + 2-Oxo acid (R08626, EC 2.6.1.-). Catalysed by branched-chain amino acid aminotransferase: ilvE.

## Modules complete in this genome
- Valine/isoleucine biosynthesis, pyruvate => valine / 2-oxobutanoate => isoleucine (M00019)
- Pyruvate oxidation, pyruvate => acetyl-CoA (M00307)
